# Purine metabolism - Buchnera aphidicola Sg (Schizaphis graminum)
KEGG pathway bas00230
Organism: Buchnera aphidicola Sg (Schizaphis graminum) (Prokaryotes > Bacteria > Enterobacteria > Buchnera)
The steps and any description are KEGG's general ones. This genome's genes are matched to them by orthology.
Class: Metabolism > Nucleotide metabolism

## Adenine ribonucleotide biosynthesis, IMP => ADP,ATP (module M00049, partly present)
(1) IMP => N6-(1,2-Dicarboxyethyl)-AMP. GTP + IMP + L-Aspartate <=> GDP + Orthophosphate + N6-(1,2-Dicarboxyethyl)-AMP (R01135, EC 6.3.4.4). Catalysed by adenylosuccinate synthase: purA (BUsg_546).
(2) N6-(1,2-Dicarboxyethyl)-AMP => AMP. N6-(1,2-Dicarboxyethyl)-AMP <=> Fumarate + AMP (R01083, EC 4.3.2.2). Catalysed by adenylosuccinate lyase: purB (BUsg_253).
(3) AMP <=> ADP. ATP + AMP <=> 2 ADP (R00127, EC 2.7.4.3). Catalysed by adenylate kinase: adk (BUsg_469).
(4) ADP <=> ATP. Reaction R00331. No gene is listed for this step.

## Further reactions
* 1-(5'-Phosphoribosyl)-5-amino-4-(N-succinocarboxamide)-imidazole <=> 1-(5'-Phosphoribosyl)-5-amino-4-imidazolecarboxamide. 1-(5'-Phosphoribosyl)-5-amino-4-(N-succinocarboxamide)-imidazole <=> Fumarate + 1-(5'-Phosphoribosyl)-5-amino-4-imidazolecarboxamide (R04559, EC 4.3.2.2). Catalysed by adenylosuccinate lyase: purB.
* 1-(5'-Phosphoribosyl)-5-amino-4-imidazolecarboxamide => 1-(5'-Phosphoribosyl)-5-formamido-4-imidazolecarboxamide. 10-Formyltetrahydrofolate + 1-(5'-Phosphoribosyl)-5-amino-4-imidazolecarboxamide <=> Tetrahydrofolate + 1-(5'-Phosphoribosyl)-5-formamido-4-imidazolecarboxamide (R04560, EC 2.1.2.3). Catalysed by phosphoribosylaminoimidazolecarboxamide formyltransferase / IMP cyclohydrolase: purH (BUsg_032).
* 1-(5'-Phosphoribosyl)-5-formamido-4-imidazolecarboxamide <=> IMP. IMP + H2O <=> 1-(5'-Phosphoribosyl)-5-formamido-4-imidazolecarboxamide (R01127, EC 3.5.4.10). Catalysed by phosphoribosylaminoimidazolecarboxamide formyltransferase / IMP cyclohydrolase: purH.
* Inosine <=> Hypoxanthine. Inosine + Orthophosphate <=> Hypoxanthine + alpha-D-Ribose 1-phosphate (R01863, EC 2.4.2.1). Catalysed by purine-nucleoside phosphorylase: deoD (BUsg_521).
* GMP <=> GDP. ATP + GMP <=> ADP + GDP (R00332, EC 2.7.4.8). Catalysed by guanylate kinase: gmk (BUsg_419).
* Guanosine <=> Guanine. Guanosine + Orthophosphate <=> Guanine + alpha-D-Ribose 1-phosphate (R02147, EC 2.4.2.1). Catalysed by purine-nucleoside phosphorylase: deoD.
* D-Ribose 5-phosphate => 5-Phospho-alpha-D-ribose 1-diphosphate. ATP + D-Ribose 5-phosphate <=> AMP + 5-Phospho-alpha-D-ribose 1-diphosphate (R01049, EC 2.7.6.1). Catalysed by ribose-phosphate pyrophosphokinase: prsA (BUsg_163).
* Hypoxanthine => IMP. IMP + Diphosphate <=> Hypoxanthine + 5-Phospho-alpha-D-ribose 1-diphosphate (R01132, EC 2.4.2.8). Catalysed by hypoxanthine phosphoribosyltransferase: hpt (BUsg_189).
* Adenine <=> Deoxyadenosine. Deoxyadenosine + Orthophosphate <=> Adenine + 2-Deoxy-D-ribose 1-phosphate (R02557, EC 2.4.2.1). Catalysed by purine-nucleoside phosphorylase: deoD.
* dAMP <=> dADP. ATP + dAMP <=> ADP + dADP (R01547, EC 2.7.4.3). Catalysed by adenylate kinase: adk.
* Deoxyinosine <=> Hypoxanthine. Deoxyinosine + Orthophosphate <=> Hypoxanthine + 2-Deoxy-D-ribose 1-phosphate (R02748, EC 2.4.2.1). Catalysed by purine-nucleoside phosphorylase: deoD.
* Adenosine <=> Adenine. Adenosine + Orthophosphate <=> Adenine + alpha-D-Ribose 1-phosphate (R01561, EC 2.4.2.1). Catalysed by purine-nucleoside phosphorylase: deoD.
* Xanthine => Xanthosine 5'-phosphate. Xanthosine 5'-phosphate + Diphosphate <=> Xanthine + 5-Phospho-alpha-D-ribose 1-diphosphate (R02142, EC 2.4.2.22, 2.4.2.8). Catalysed by hypoxanthine phosphoribosyltransferase: hpt; xanthine phosphoribosyltransferase: gpt (BUsg_242).
* Xanthosine <=> Xanthine. Xanthosine + Orthophosphate <=> Xanthine + alpha-D-Ribose 1-phosphate (R02297, EC 2.4.2.1). Catalysed by purine-nucleoside phosphorylase: deoD.
* P1,P4-Bis(5'-adenosyl)tetraphosphate => ADP. P1,P4-Bis(5'-adenosyl)tetraphosphate + H2O <=> 2 ADP (R00125, EC 3.6.1.41). Catalysed by bis(5'-nucleosyl)-tetraphosphatase (symmetrical): apaH (BUsg_135).
* ADP => dADP. dADP + Thioredoxin disulfide + H2O <=> Thioredoxin + ADP (R02017, EC 1.17.4.1). Catalysed by ribonucleoside-diphosphate reductase alpha chain: nrdA (BUsg_173); ribonucleoside-diphosphate reductase beta chain: nrdB (BUsg_172).
* GMP => IMP. IMP + Ammonia + NADP+ <=> GMP + NADPH + H+ (R01134, EC 1.7.1.7). Catalysed by GMP reductase: guaC (BUsg_198).
* Guanine => GMP. GMP + Diphosphate <=> Guanine + 5-Phospho-alpha-D-ribose 1-diphosphate (R01229, EC 2.4.2.22, 2.4.2.8). Catalysed by hypoxanthine phosphoribosyltransferase: hpt; xanthine phosphoribosyltransferase: gpt.
* GDP => dGDP. dGDP + Thioredoxin disulfide + H2O <=> GDP + Thioredoxin (R02019, EC 1.17.4.1). Catalysed by ribonucleoside-diphosphate reductase alpha chain: nrdA; ribonucleoside-diphosphate reductase beta chain: nrdB.
* dGMP <=> dGDP. ATP + dGMP <=> ADP + dGDP (R02090, EC 2.7.4.8). Catalysed by guanylate kinase: gmk.
* N6-Succino-2-amino-2'-deoxyadenylate => dZMP. N6-Succino-2-amino-2'-deoxyadenylate <=> dZMP + Fumarate (R12851, EC 4.3.2.2). Catalysed by adenylosuccinate lyase: purB.
* dZMP => dZDP. dZMP + ATP <=> dZDP + ADP (R12852, EC 2.7.4.8). Catalysed by guanylate kinase: gmk.
* Deoxyguanosine <=> Guanine. Deoxyguanosine + Orthophosphate <=> Guanine + 2-Deoxy-D-ribose 1-phosphate (R01969, EC 2.4.2.1). Catalysed by purine-nucleoside phosphorylase: deoD.
* alpha-D-Ribose 1-phosphate <=> D-Ribose 5-phosphate (R01057, EC 5.4.2.7). Catalysed by phosphopentomutase: deoB (BUsg_522).
* Adenylyl sulfate => 3'-Phosphoadenylyl sulfate. ATP + Adenylyl sulfate <=> ADP + 3'-Phosphoadenylyl sulfate (R00509, EC 2.7.1.25). Catalysed by adenylylsulfate kinase: cysC (BUsg_407).

## Modules complete in this genome
* PRPP biosynthesis, ribose-5P => PRPP (M00005)
